model_modified (SysBioChalmers/EnzymeConstrained_humanModels): Bile acid biosynthesis (part 2 of 2)
Organism: Homo sapiens
202 reactions and 95 genes.

104. HMR_1697, EC 6.2.1.28, 6.2.1.7
   3alpha,7alpha-dihydroxy-5beta-cholestanate + ATP + CoA -> 25(R)DHCA-CoA + AMP + PPi  (cytosol)
   Genes: SLC27A5 or SLC27A2
   Evidence: PMID 10479480, 10749848, 11980911

105. HMR_1699, EC 6.2.1.28, 6.2.1.7
   3alpha,7alpha-dihydroxy-5beta-cholestanate + ATP + CoA -> 25(R)DHCA-CoA + AMP + PPi  (endoplasmic reticulum)
   Genes: SLC27A5 or SLC27A2
   Evidence: PMID 10198260, 12543708, 3183523

106. HMR_1700, EC 6.2.1.28, 6.2.1.7
   3alpha,7alpha-dihydroxy-5beta-cholestanate + ATP + CoA -> 25(R)DHCA-CoA + AMP + PPi  (peroxisome)
   Genes: SLC27A5 or SLC27A2
   Evidence: PMID 10198260, 12543708, 3183523

107. HMR_1703, EC 5.1.99.4
   25(R)DHCA-CoA <-> 25(S)DHCA-CoA  (peroxisome)
   Genes: AMACR
   Evidence: PMID 7649182, 11060344, 10655068

108. HMR_1704, EC 1.17.99.3
   25(S)DHCA-CoA + O2 -> 3alpha,7alpha-dihydroxy-5beta-cholest-24-enoyl-CoA + H2O2  (peroxisome)
   Genes: ACOX2
   Evidence: PMID 8943006, 8387517

109. 3Alpha, 7Alpha, 12Alpha-Trihydroxy-5Beta-Cholest-24-Enoyl Coenzyme A Hydratase, EC 4.2.1.107
   3alpha,7alpha-dihydroxy-5beta-cholest-24-enoyl-CoA + H2O -> (24R,25R)3alpha,7alpha,24-trihydroxy-5beta-cholestanoyl-CoA  (peroxisome)
   Genes: ACAA1 or EHHADH or HSD17B4
   Evidence: PMID 8902629

110. HMR_1708, EC 4.2.1.107
   (24R,25R)3alpha,7alpha,24-trihydroxy-5beta-cholestanoyl-CoA + NAD+ -> 3alpha,7alpha-dihydroxy-24-oxo-5beta-cholestanoyl coa + H+ + NADH  (peroxisome)
   Genes: ACAA1 or EHHADH or HSD17B4
   Evidence: PMID 8902629

111. HMR_1710, EC 2.3.1.176, 2.3.1.154
   3alpha,7alpha-dihydroxy-24-oxo-5beta-cholestanoyl coa + CoA -> chenodeoxycholoyl-CoA + propanoyl-CoA  (peroxisome)
   Genes: ACAA1 or SCP2 or MYO5B
   Evidence: PMID 1703300, 10706581

112. HMR_1720, EC 2.3.1.65
   chenodeoxycholoyl-CoA + taurine -> CoA + taurochenodeoxycholate  (peroxisome)
   Genes: BAAT
   Evidence: PMID 12810727, 6884990

113. Bile Acid Coenzyme A: Amino Acid N-Acyltransferase, EC 2.3.1.65
   chenodeoxycholoyl-CoA + glycine -> CoA + glycochenodeoxycholate  (peroxisome)
   Genes: BAAT

114. Hydroxysteroid (17-Beta) Dehydrogenase 4
   (24R,25R)3alpha,7alpha,24-trihydroxy-5beta-cholestanoyl-CoA + 2 H+ + 2 NADPH + O2 -> 3alpha,7alpha-dihydroxy-5beta-cholest-24-enoyl-CoA + 3 H2O + 2 NADP+  (peroxisome)
   Genes: HSD17B4

115. Acyl-Coenzyme A Oxidase 2, Branched Chain, EC 1.3.3.6
   3alpha,7alpha-dihydroxy-5beta-cholest-24-enoyl-CoA + FADH2 + 0.5 O2 -> (24R,25R)3alpha,7alpha,24-trihydroxy-5beta-cholestanoyl-CoA + FAD  (peroxisome)
   Genes: ACOX2
   Evidence: PMID 11181649

116. Peroxisomal Thiolase 2, EC 2.7.7.4
   7 3alpha,7alpha-dihydroxy-5beta-cholest-24-enoyl-CoA + 3 CO2 + 8 CoA + 2 H2O -> 8 propanoyl-CoA + 7 Chenodeoxyglycocholoyl Coenzyme A  (peroxisome)
   Genes: SCP2
   Evidence: PMID 1703300

117. Bile Acid Coenzyme A: Amino Acid N-Acyltransferase, EC 2.3.1.65
   glycine + Chenodeoxyglycocholoyl Coenzyme A -> CoA + glycochenodeoxycholate  (peroxisome)
   Genes: BAAT

118. Alpha-Methylacyl Coenzyme A Racemase (Reductase), EC 5.1.99.4
   25(R)DHCA-CoA + 0.5 O2 -> 3alpha,7alpha-dihydroxy-5beta-cholest-24-enoyl-CoA + H2O  (peroxisome)
   Genes: AMACR

119. Propionyl Coenzyme A C2-Trimethyltridecanoyltransferase, EC 2.3.1.154
   25(R)DHCA-CoA + CoA + O2 -> chenodeoxycholoyl-CoA + H2O + propanoyl-CoA  (peroxisome)
   Genes: SCP2
   Evidence: PMID 10706581

120. HMR_1718, EC 3.1.2.2
   chenodeoxycholoyl-CoA + H2O -> chenodiol + CoA + H+  (cytosol)
   Genes: ACOT7 or ACOT2 or BAAT or ACOT4 or ACOT1 or ACOT6
   Evidence: PMID 11673457, 11454857, 10944470, 10817395

121. HMR_1726, EC 6.2.1.7
   AMP + chenodeoxycholoyl-CoA + PPi <-> ATP + chenodiol + CoA  (cytosol)
   Genes: SLC27A5 or SLC27A2
   Evidence: PMID 10749848, 10884298, 15026425, 438652, 6173037

122. HMR_1729, EC 2.8.2.14
   chenodiol + H+ + PAPS -> PAP + sulfochenodeoxycholate  (cytosol)
   Genes: SULT2A1

123. HMR_1730, EC 3.1.6.2
   H2O + sulfochenodeoxycholate -> chenodiol + H+ + sulfate  (cytosol)
   Genes: STS
   Evidence: PMID 1606923, 10049998

124. HMR_1727, EC 6.2.1.7
   AMP + chenodeoxycholoyl-CoA + PPi <-> ATP + chenodiol + CoA  (endoplasmic reticulum)
   Genes: SLC27A5 or SLC27A2
   Evidence: PMID 10749848, 10884298, 15026425, 438652, 6173037

125. Cholesterol 24-Hydroxylase, EC 1.14.13.98
   cholesterol + H+ + NADPH + O2 -> 24-hydroxycholesterol + H2O + NADP+  (cytosol)
   Genes: CYP46A1
   Evidence: PMID 14640697, 10377398

126. 24-Hydroxycholesterol 7Alpha-Hydroxylase, EC 1.14.13.99
   24-hydroxycholesterol + H+ + NADPH + O2 -> cholest-5-ene-3beta,7alpha,24(S)-triol + H2O + NADP+  (cytosol)
   Genes: CYP39A1
   Evidence: PMID 10748047

127. Cholest-5-Ene-3Beta, 7Alpha-Diol 3Beta-Dehydrogenase, EC 1.1.1.181
   cholest-5-ene-3beta,7alpha,24(S)-triol + NAD+ -> 4-cholesten-7alpha,24(S)-diol-3-one + H+ + NADH  (cytosol)
   Genes: HSD3B7
   Evidence: PMID 12679481, 11067870

128. 7Alpha-Hydroxycholest-4-En-3-One 12Alpha-Hydroxylase, EC 1.14.13.95
   4-cholesten-7alpha,24(S)-diol-3-one + H+ + NADPH + O2 -> 4-cholesten-7alpha,12alpha,24(S)-triol-3-one + H2O + NADP+  (cytosol)
   Genes: CYP8B1
   Evidence: PMID 10051404

129. Delta4-3-Oxosteroid 5Beta-Reductase, EC 1.3.1.3
   4-cholesten-7alpha,12alpha,24(S)-triol-3-one + H+ + NADPH -> 5beta-cholestan-7alpha,12alpha,24(S)-triol-3-one + NADP+  (cytosol)
   Genes: AKR1D1
   Evidence: PMID 7508385

130. 3Alpha-Hydroxysteroid 3-Dehydrogenase (Si-Specific), EC 1.1.1.50
   5beta-cholestan-7alpha,12alpha,24(S)-triol-3-one + H+ + NADPH -> 5beta-cholestan-3alpha,7alpha,12alpha,24(S)-tetrol + NADP+  (cytosol)
   Genes: AKR1C4
   Evidence: PMID 11158055

131. Delta4-3-Oxosteroid 5Beta-Reductase, EC 1.3.1.3
   4-cholesten-7alpha,24(S)-diol-3-one + H+ + NADPH -> 5beta-cholestan-7alpha,24(S)-diol-3-one + NADP+  (cytosol)
   Genes: AKR1D1
   Evidence: PMID 7508385

132. 3Alpha-Hydroxysteroid 3-Dehydrogenase (Si-Specific), EC 1.1.1.50
   5beta-cholestan-7alpha,24(S)-diol-3-one + H+ + NADPH -> 5beta-cholestan-3alpha,7alpha,24(S)-triol + NADP+  (cytosol)
   Genes: AKR1C4
   Evidence: PMID 11158055

133. Cholestanetriol 26-Monooxygenase, EC 1.14.13.15
   5beta-cholestan-3alpha,7alpha,12alpha,24(S)-tetrol + H+ + NADPH + O2 -> 5beta-cholestan-3alpha,7alpha,12alpha,24(S),27-pentol + H2O + NADP+  (mitochondria)
   Genes: CYP27A1
   Evidence: PMID 1708392, 2019602, 9660774

134. Cholestanetriol 26-Monooxygenase, EC 1.14.13.15
   5beta-cholestan-3alpha,7alpha,12alpha,24(S),27-pentol + NADPH + O2 -> 3alpha,7alpha,12alpha,24(S)-tetrahydroxy-5beta-cholestan-27-al + H+ + H2O + NADP+  (mitochondria)
   Genes: CYP27A1
   Evidence: PMID 1708392, 9660774

135. Cholestanetriol 26-Monooxygenase, EC 1.14.13.15
   3alpha,7alpha,12alpha,24(S)-tetrahydroxy-5beta-cholestan-27-al + 3 H+ + NADPH + O2 -> H2O + NADP+ + tetraHCA  (mitochondria)
   Genes: CYP27A1
   Evidence: PMID 1708392, 9660774

136. Cholestanetriol 26-Monooxygenase, EC 1.14.13.15
   5beta-cholestan-3alpha,7alpha,24(S)-triol + H+ + NADPH + O2 -> 5beta-cholestan-3alpha,7alpha,24(S),27-tetrol + H2O + NADP+  (mitochondria)
   Genes: CYP27A1
   Evidence: PMID 1708392, 2019602, 9660774

137. Cholestanetriol 26-Monooxygenase, EC 1.14.13.15
   5beta-cholestan-3alpha,7alpha,24(S),27-tetrol + NADPH + O2 -> 3alpha,7alpha,24(S)-trihydroxy-5beta-cholestan-27-al + H+ + H2O + NADP+  (mitochondria)
   Genes: CYP27A1
   Evidence: PMID 1708392, 9660774

138. Cholestanetriol 26-Monooxygenase, EC 1.14.13.15
   3alpha,7alpha,24(S)-trihydroxy-5beta-cholestan-27-al + NADPH + O2 -> 3,7,24THCA + H2O + NADP+  (mitochondria)
   Genes: CYP27A1
   Evidence: PMID 1708392, 9660774

139. Cholate Coenzyme A Ligase, EC 6.2.1.7
   ATP + CoA + tetraHCA -> 25(R)TetraHCA-CoA + AMP + H2O + PPi  (cytosol)
   Genes: SLC27A5 or SLC27A2
   Evidence: PMID 10479480, 10749848, 11980911

140. Cholate Coenzyme A Ligase, EC 6.2.1.7
   3,7,24THCA + ATP + CoA + 2 H+ -> 3,7,24THCA-CoA + AMP + H2O + PPi  (cytosol)
   Genes: SLC27A5 or SLC27A2
   Evidence: PMID 10479480, 10749848, 11980911

141. Alpha-Methylacyl Coenzyme A Racemase, EC 5.1.99.4
   25(R)TetraHCA-CoA -> (24R,25R)3alpha,7alpha,12alpha,24-tetrahydroxy-5beta-cholestanoyl-CoA  (peroxisome)
   Genes: AMACR
   Evidence: PMID 7649182, 11060344, 10655068

142. Alpha-Methylacyl Coenzyme A Racemase, EC 5.1.99.4
   3,7,24THCA-CoA -> (24R,25R)3alpha,7alpha,24-trihydroxy-5beta-cholestanoyl-CoA  (peroxisome)
   Genes: AMACR
   Evidence: PMID 7649182, 11060344, 10655068

143. Cholestanetriol 26-Monooxygenase, EC 1.14.13.15
   cholesterol + H+ + NADPH + O2 -> 27-hydroxycholesterol + H2O + NADP+  (mitochondria)
   Genes: CYP27A1
   Evidence: PMID 1708392

144. 25/26-Hydroxycholesterol 7Alpha-Hydroxylase, EC 1.14.13.100
   27-hydroxycholesterol + H+ + NADPH + O2 -> cholest-5-ene-3beta,7alpha,27-triol + H2O + NADP+  (cytosol)
   Genes: CYP7B1
   Evidence: PMID 10588945

145. Cholest-5-Ene-3Beta, 7Alpha-Diol 3Beta-Dehydrogenase, EC 1.1.1.181
   cholest-5-ene-3beta,7alpha,27-triol + NAD+ -> 4-cholesten-7alpha,27-diol-3-one + H+ + NADH  (cytosol)
   Genes: HSD3B7
   Evidence: PMID 12679481, 11067870

146. 7Alpha-Hydroxycholest-4-En-3-One 12Alpha-Hydroxylase, EC 1.14.13.95
   4-cholesten-7alpha,27-diol-3-one + H+ + NADPH + O2 -> 4-cholesten-7alpha,12alpha,27-triol-3-one + H2O + NADP+  (cytosol)
   Genes: CYP8B1
   Evidence: PMID 10051404

147. Delta4-3-Oxosteroid 5Beta-Reductase, EC 1.3.1.3
   4-cholesten-7alpha,12alpha,27-triol-3-one + H+ + NADPH -> 5beta-cholestan-7alpha,12alpha,27-triol-3-one + NADP+  (cytosol)
   Genes: AKR1D1
   Evidence: PMID 7508385

148. 3Alpha-Hydroxysteroid 3-Dehydrogenase (Si-Specific), EC 1.1.1.50
   5beta-cholestan-7alpha,12alpha,27-triol-3-one + H+ + NADPH -> 5beta-cholestane-3alpha,7alpha,12alpha,26-tetrol + NADP+  (cytosol)
   Genes: AKR1C4
   Evidence: PMID 11158055

149. Delta4-3-Oxosteroid 5Beta-Reductase, EC 1.3.1.3
   4-cholesten-7alpha,27-diol-3-one + H+ + NADPH -> 5beta-cholestan-7alpha,27-diol-3-one + NADP+  (cytosol)
   Genes: AKR1D1
   Evidence: PMID 7508385

150. 3Alpha-Hydroxysteroid 3-Dehydrogenase (Si-Specific), EC 1.1.1.50
   5beta-cholestan-7alpha,27-diol-3-one + H+ + NADPH -> 5beta-cholestane-3alpha,7alpha,26-triol + NADP+  (cytosol)
   Genes: AKR1C4
   Evidence: PMID 11158055

151. HMR_1776, EC 1.14.99.38
   cholesterol + H+ + NADPH + O2 -> 25-hydroxycholesterol + H2O + NADP+  (endoplasmic reticulum)
   Genes: CH25H
   Evidence: PMID 9852097

152. HMR_1777, EC 1.14.13.100
   25-hydroxycholesterol + H+ + NADPH + O2 -> cholest-5-ene-3beta,7alpha,25-triol + H2O + NADP+  (endoplasmic reticulum)
   Genes: CYP7B1
   Evidence: PMID 10588945

153. HMR_1778
   7alpha,25-dihydroxy-4-cholesten-3-one + H+ + NADH <-> cholest-5-ene-3beta,7alpha,25-triol + NAD+  (endoplasmic reticulum)
   Genes: HSD3B7

154. Cholesterol 25-Hydroxylase, EC 1.14.99.38
   cholesterol + H+ + NADPH + O2 -> 20-hydroxycholesterol + H2O + NADP+  (endoplasmic reticulum)
   Genes: CH25H
   Evidence: PMID 9852097

155. 3Beta-Hydroxy-Delta5-Steroid Dehydrogenase, EC 1.1.1.145, 5.3.3.1
   20-hydroxycholesterol + NAD+ -> 7alpha-hydroxycholest-4-en-3-one + H+ + NADH  (endoplasmic reticulum)
   Genes: HSD3B1 or HSD3B2
   Evidence: PMID 11067870, 11454857, 10599696, 1401999

156. HMR_1784, EC 1.14.99.38
   cholesterol + H+ + NADPH + O2 -> 26-hydroxycholesterol + H2O + NADP+  (mitochondria)
   Genes: CH25H
   Evidence: PMID 9852097

157. HMR_1790, EC 1.14.13.15
   26-hydroxycholesterol + NADP+ <-> 3beta-hydroxy-5-cholestenal + H+ + NADPH  (mitochondria)
   Genes: CYP27A1
   Evidence: PMID 9660774

158. HMR_1792, EC 1.14.13.15
   3beta-hydroxy-5-cholestenal + H2O + NADP+ <-> 3beta-hydroxy-5-cholestene-27-oate + 2 H+ + NADPH  (mitochondria)
   Genes: CYP27A1
   Evidence: PMID 9660774

159. HMR_1794, EC 1.14.13.15
   3beta-hydroxy-5-cholestene-27-oate + H+ + NADPH + O2 -> 3beta,7alpha-dihydroxy-5-cholestenoate + H2O + NADP+  (mitochondria)
   Genes: CYP27A1
   Evidence: PMID 9660774

160. HMR_1796, EC 1.14.13.15
   3beta,7alpha-dihydroxy-5-cholestenoate + NADP+ -> 7alpha-hydroxy-3-oxo-4-cholestenoic acid + H+ + NADPH  (mitochondria)
   Genes: CYP27A1
   Evidence: PMID 9660774

161. HMR_1798, EC 1.14.13.-
   26-hydroxycholesterol + H+ + NADPH + O2 -> cholest-5-ene-3beta,7alpha,27-triol + H2O + NADP+  (mitochondria)
   Genes: CYP2E1 or CYP27A1
   Evidence: PMID 11181760, 11067870, 11454857

162. HMR_1800, EC 1.14.13.15
   cholest-5-ene-3beta,7alpha,27-triol + NADPH + O2 -> 3beta,7alpha-dihydroxy-5-cholestenoate + H+ + H2O + NADP+  (mitochondria)
   Genes: CYP27A1
   Evidence: PMID 9660774

163. Cholesterol 25-Hydroxylase, EC 1.14.99.38
   cholesterol + H+ + NADPH + O2 -> 26-hydroxycholesterol + H2O + NADP+  (endoplasmic reticulum)
   Genes: CH25H
   Evidence: PMID 9852097

164. Oxysterol 7Alpha-Hydroxylase, EC 1.14.13.17
   26-hydroxycholesterol + H+ + NADPH + O2 -> H2O + NADP+ + cholest-5-ene-3beta,7alpha,27-triol  (endoplasmic reticulum)
   Genes: CYP7B1

165. Cholesterol 25-Hydroxylase, EC 1.14.99.38
   cholesterol + H+ + NADPH + O2 -> 26-hydroxycholesterol + H2O + NADP+  (cytosol)
   Genes: CH25H
   Evidence: PMID 9852097

166. HMR_1797, EC 1.14.13.-
   26-hydroxycholesterol + H+ + NADPH + O2 -> cholest-5-ene-3beta,7alpha,27-triol + H2O + NADP+  (cytosol)
   Genes: CYP2E1 or CYP27A1
   Evidence: PMID 11181760, 11067870, 11454857

167. HMR_1810, EC 1.14.13.67
   5beta-cholestan-3alpha,7alpha,12alpha-triol + H+ + NADPH + O2 -> 5beta-cholestane-3alpha,7alpha,12alpha,25-tetrol + H2O + NADP+  (endoplasmic reticulum)
   Genes: CYP3A4
   Evidence: PMID 11454857, 9931427, 10706592

168. HMR_1811, EC 1.14.13.15
   5beta-cholestane-3alpha,7alpha,12alpha,25-tetrol + H+ + NADPH + O2 -> 5beta-cholestane-3alpha,7alpha,12alpha,24s,25-pentol + H2O + NADP+  (endoplasmic reticulum)
   Genes: CYP27A1
   Evidence: PMID 11454857

169. HMR_1813, EC 1.1.1.-
   3alpha,7alpha,12alpha,25-tetrahydroxy-5beta-cholestane-24-one + H+ + NADPH <-> 5beta-cholestane-3alpha,7alpha,12alpha,24s,25-pentol + NADP+  (endoplasmic reticulum)
   Genes: HSD17B14 or HSD3B7 or DHRS2 or HTATIP2 or RDH10 or MDH1B or RDH12 or CBR4 or CTBP1 or RDH13 or BDH2 or HSD11B1L or SDR9C7 or SDR16C5 or HSD11B2 or SDR42E2 or SDR42E1 or WWOX or AKR1C1 or ADH5 or AKR1B10 or HSD17B11 or AKR1C4 or HSD17B8 or AKR1B15 or RDH14
   Evidence: PMID 9931427, 10706592

170. HMR_1831, EC 1.14.13.17
   cholate + H2O + NADP+ -> 3alpha,12alpha-dihydroxy-5beta-cholanate + H+ + NADPH + O2  (endoplasmic reticulum)
   Genes: CYP7A1
   Evidence: PMID 12393855, 11344576

171. HMR_1833, EC 6.2.1.7
   3alpha,12alpha-dihydroxy-5beta-cholanate + ATP + CoA <-> AMP + deoxycholoyl-CoA + PPi  (endoplasmic reticulum)
   Genes: SLC27A5 or SLC27A2
   Evidence: PMID 6639941

172. UDP-Glucuronosyltransferase (UGT) ER (deoxycholic acid), EC 2.4.1.17
   3alpha,12alpha-dihydroxy-5beta-cholanate + UDP-glucuronate -> UDP + Deoxycholic acid-24glucuronide, CDA-24G  (endoplasmic reticulum)
   Genes: UGT2B7 or UGT2A1
   Evidence: PMID 23756265, 21995321

173. UDP-Glucuronosyltransferase (UGT) ER (deoxycholic acid), EC 2.4.1.17
   3alpha,12alpha-dihydroxy-5beta-cholanate + UDP-glucuronate -> UDP + Deoxycholic acid-3glucuronide, CDA-3G  (endoplasmic reticulum)
   Genes: UGT2B7 or UGT2A1
   Evidence: PMID 23756265, 21995321

174. HMR_1837, EC 2.3.1.65
   CoA + H+ + taurodeoxycholate <-> deoxycholoyl-CoA + taurine  (peroxisome)
   Genes: BAAT
   Evidence: PMID 11980911, 10884298

175. HMR_1842, EC 6.2.1.-, 2.3.1.65
   AMP + H+ + PPi + taurolithocholate <-> ATP + lithocholate + taurine  (peroxisome)
   Genes: BAAT
   Evidence: PMID 11980911

176. HMR_1840, EC 1.14.13.95
   H+ + lithocholate + NADPH + O2 -> 3alpha,12alpha-dihydroxy-5beta-cholanate + H2O + NADP+  (endoplasmic reticulum)
   Genes: CYP8B1
   Evidence: PMID 11980911

177. HMR_1846, EC 2.8.2.14
   glycolithocholate + PAPS -> H+ + PAP + sulfoglycolithocholate  (cytosol)
   Genes: SULT2A1

178. HMR_3908, EC 1.13.11.20
   cysteine + O2 -> 3-sulfinoalanine + 2 H+  (cytosol)
   Genes: CDO1
   Evidence: PMID 7524679

179. HMR_3910, EC 4.1.1.15, 4.1.1.29
   3-sulfinoalanine + 2 H+ -> CO2 + hypotaurine  (cytosol)
   Genes: GAD1 or CSAD
   Evidence: PMID 1516767, 6128735, 6956856

180. HMR_8065, EC 4.1.1.15, 4.1.1.29
   H+ + L-cysteate -> CO2 + taurine  (cytosol)
   Genes: GAD1 or CSAD

181. Cytochrome P450, Family 46, Subfamily A, Polypeptide 1, EC 1.14.13.98
   cholesterol + H+ + NADPH + O2 -> H2O + NADP+ + 24-hydroxycholesterol  (endoplasmic reticulum)
   Genes: CYP46A1

182. Oxysterol 7-Alpha-Hydroxylase, EC 1.14.13.15
   H+ + NADPH + O2 + 24-hydroxycholesterol -> H2O + NADP+ + cholest-5-ene-3beta,7alpha,24(S)-triol  (endoplasmic reticulum)
   Genes: CYP39A1

183. Steroid Delta-Isomerase, EC 5.3.3.1
   NAD+ + 20-hydroxycholesterol <-> H+ + NADH + 7alpha-hydroxycholest-4-en-3-one  (mitochondria)
   Genes: HSD3B1 or HSD3B2
   Evidence: PMID 10599696, 11067870, 11454857, 1401999

184. Formation of Ursodeoxycholyl Coa
   ATP + CoA + ursodeoxycholate -> AMP + PPi + Ursodeoxycholyl Coenzyme A  (cytosol)
   Evidence: PMID 11344576, 6631218

185. Taurolithocholic Acid 3-Sulfate
   PAPS + taurolithocholate -> H+ + PAP + sulfotaurolithocholate  (cytosol)
   Genes: SULT2A1
   Evidence: PMID 19131563, 16949895

186. 3-dehydro-chenodehydroxycholic acid formation, EC 1.14.13.97
   H+ + NADPH + O2 + Chenodeoxycholate -> 2 H2O + NADP+ + 3-Dehydrochenodeoxychollyc acid; 7oxo-3alpha-hydroxy-5beta-cholan-24-oic acid  (cytosol)
   Genes: CYP3A4
   Evidence: PMID 15708356, 17263554

187. UDP-Glucuronosyltransferase (UGT) (cholic acid), EC 2.4.1.17
   cholate + UDP-glucuronate -> UDP + Cholic acid-24glucuronide, CA-24G  (endoplasmic reticulum)
   Genes: UGT2A1
   Evidence: PMID 10529008, 8244999, 21995321, 23756265

188. UDP-Glucuronosyltransferase (UGT) cytosolic (chenodeoxycholic acid), EC 2.4.1.17
   UDP-glucuronate + Chenodeoxycholate -> UDP + Chenodeoxycholic acid-24glucuronide, CDCA-24G  (cytosol)
   Genes: UGT2A3 or UGT2A1
   Evidence: PMID 17058234, 23756265, 25210150

189. UDP-Glucuronosyltransferase (UGT) (chenodeoxycholic acid), EC 2.4.1.17
   UDP-glucuronate + Chenodeoxycholate -> UDP + Chenodeoxycholic acid-24glucuronide, CDCA-24G  (endoplasmic reticulum)
   Genes: UGT2A3 or UGT2A1
   Evidence: PMID 17058234, 23756265, 25210150

190. UDP-Glucuronosyltransferase (UGT) cytosolic (chenodeoxycholic acid), EC 2.4.1.17
   UDP-glucuronate + Chenodeoxycholate -> UDP + Chenodeoxycholic acid-3glucuronide, CDCA-3G  (cytosol)
   Genes: UGT2A3 or UGT2B7 or UGT2A1
   Evidence: PMID 17058234, 23756265, 25210150, 16749861, 10529008

191. UDP-Glucuronosyltransferase (UGT) ER (chenodeoxycholic acid), EC 2.4.1.17
   UDP-glucuronate + Chenodeoxycholate -> UDP + Chenodeoxycholic acid-3glucuronide, CDCA-3G  (endoplasmic reticulum)
   Genes: UGT2A3 or UGT2B7 or UGT2A1
   Evidence: PMID 17058234, 23756265, 25210150, 16749861, 10529008

192. Chenodeoxycholic acid 6alpha-hydroxylase, EC 1.14.13.97
   H+ + NADPH + O2 + Chenodeoxycholate -> H2O + NADP+ + Hyocholic acid; gamma-Muricholate  (cytosol)
   Genes: CYP3A4
   Evidence: PMID 10216279, 17263554

193. UDP-Glucuronosyltransferase (UGT) cytosolic (hyocholic acid), EC 2.4.1.17
   UDP-glucuronate + Hyocholic acid; gamma-Muricholate -> UDP + Hyocholic acid-24glucuronide, HCA-24G  (cytosol)
   Genes: UGT2A3 or UGT2B7 or UGT2A1
   Evidence: PMID 10529008, 8244999, 21995321, 23756265

194. UDP-Glucuronosyltransferase (UGT) cytosolic (hyocholic acid), EC 2.4.1.17
   UDP-glucuronate + Hyocholic acid; gamma-Muricholate -> UDP + Hyocholic acid-6glucuronide, HCA-6G  (cytosol)
   Genes: UGT2B4 or UGT2B7
   Evidence: PMID 10529008, 8244999, 23756265

195. UDP-Glucuronosyltransferase (UGT) (hyocholic acid), EC 2.4.1.17
   UDP-glucuronate + Hyocholic acid; gamma-Muricholate -> UDP + Hyocholic acid-24glucuronide, HCA-24G  (endoplasmic reticulum)
   Genes: UGT2A3 or UGT2B7 or UGT2A1
   Evidence: PMID 10529008, 8244999, 21995321, 23756265

196. UDP-Glucuronosyltransferase (UGT) ER (hyocholic acid), EC 2.4.1.17
   UDP-glucuronate + Hyocholic acid; gamma-Muricholate -> UDP + Hyocholic acid-6glucuronide, HCA-6G  (endoplasmic reticulum)
   Genes: UGT2B4 or UGT2B7
   Evidence: PMID 10529008, 8244999, 23756265

197. UDP-Glucuronosyltransferase (UGT) (hyodeoxycholic acid), EC 2.4.1.17
   UDP-glucuronate + hyodeoxycholate -> H+ + UDP + Hyodeoxycholic acid-24glucuronide, HDCA-24G  (endoplasmic reticulum)
   Genes: UGT2A3 or UGT2A1
   Evidence: PMID 10529008, 8244999, 21995321, 23756265

198. UDP-Glucuronosyltransferase (UGT) ER (hyodeoxycholic acid), EC 2.4.1.17
   UDP-glucuronate + hyodeoxycholate -> H+ + UDP + Hyodeoxycholic acid-6glucuronide, HDCA-6G  (endoplasmic reticulum)
   Genes: UGT2A3 or UGT2B4 or UGT2B7 or UGT2A1
   Evidence: PMID 10529008, 8244999, 23756265

199. UDP-Glucuronosyltransferase (UGT) ER (lithocholic acid), EC 2.4.1.17
   lithocholate + UDP-glucuronate -> UDP + Lithocholic acid-24glucuronide, CDCA-24G  (endoplasmic reticulum)
   Genes: UGT2A3 or UGT2B7 or UGT2A1
   Evidence: PMID 17058234, 23756265, 25210150

200. UDP-Glucuronosyltransferase (UGT) ER (lithocholic acid), EC 2.4.1.17
   lithocholate + UDP-glucuronate -> UDP + Lithocholic acid-3glucuronide, CDCA-3G  (endoplasmic reticulum)
   Genes: UGT2A3 or UGT2B7 or UGT2A1
   Evidence: PMID 17058234, 23756265, 25210150, 16749861, 10529008, 21995321

201. Taurodeoxycholic acid sulfotransferase, EC 2.8.2.14
   PAPS + taurodeoxycholate -> H+ + PAP + Taurodeoxycholic acid 3-sulfate  (cytosol)
   Genes: SULT2A1
   Evidence: PMID 16949895, 19131563, 25210150

202. Ursodeoxycholic acid sulfotransferase, EC 2.8.2.14
   PAPS + ursodeoxycholate -> H+ + PAP + Ursodeoxycholic acid 3-sulfate  (cytosol)
   Genes: SULT2A1
   Evidence: PMID 16949895, 19131563, 25210150